Lactobacillus plantarum strain RI-190 (Tjmoutinho/Lactobacillus): Phenylalanine, tyrosine and tryptophan biosynthesis
Organism: Lactiplantibacillus plantarum
16 reactions and 13 genes.
The model file names no subsystems; reactions are grouped by the subsystem or pathway that their identifiers have in BiGG, VMH, KEGG or MetaCyc, so a group may be only a fragment of its pathway.

1. ATP:shikimate 3-phosphotransferase, EC 2.7.1.71
   ATP + Shikimate <-> ADP + H+ + 3-phosphoshikimate  (cytosol)
   Genes: 1590_._361_._peg_._522

2. Phosphoenolpyruvate:3-phosphoshikimate 5-O-(1-carboxyvinyl)-transferase, EC 2.5.1.19
   Phosphoenolpyruvate + 3-phosphoshikimate -> Phosphate + 5-O--1-Carboxyvinyl-3-phosphoshikimate  (cytosol)

3. 5-O-(1-Carboxyvinyl)-3-phosphoshikimate phosphate-lyase (chorismate-forming), EC 4.2.3.5
   5-O--1-Carboxyvinyl-3-phosphoshikimate -> Phosphate + Chorismate  (cytosol)
   Genes: 1590_._361_._peg_._526

4. Chorismate pyruvate-lyase (amino-accepting), EC 4.1.3.27
   L-Glutamine + Chorismate -> Pyruvate + L-Glutamate + H+ + Anthranilate  (cytosol)
   Genes: 1590_._361_._peg_._1563

5. N-(5-Phospho-D-ribosyl)anthranilate:pyrophosphate phosphoribosyl-transferase, EC 2.4.2.18
   Anthranilate + PRPP -> PPi + H+ + N-5-phosphoribosyl-anthranilate  (cytosol)
   Genes: 1590_._361_._peg_._1561

6. N-(5-Phospho-beta-D-ribosyl)anthranilate ketol-isomerase, EC 5.3.1.24
   N-5-phosphoribosyl-anthranilate <-> 1-(2-carboxyphenylamino)-1-deoxyribulose 5-phosphate  (cytosol)
   Genes: 1590_._361_._peg_._1559

7. 1-(2-Carboxyphenylamino)-1-deoxy-D-ribulose-5-phosphate carboxy-lyase(cyclizing), EC 4.1.1.48
   H+ + 1-(2-carboxyphenylamino)-1-deoxyribulose 5-phosphate -> H2O + CO2 + Indoleglycerol phosphate  (cytosol)
   Genes: 1590_._361_._peg_._1560

8. (1S,2R)-1-C-(indol-3-yl)glycerol 3-phosphate D-glyceraldehyde-3-phosphate-lyase, EC 4.1.2.8, 4.2.1.20
   Indoleglycerol phosphate <-> Glyceraldehyde3-phosphate + indol  (cytosol)
   Genes: 1590_._361_._peg_._1557 and 1590_._361_._peg_._1558

9. L-serine hydro-lyase (adding indole; L-tryptophan-forming), EC 4.2.1.122, 4.2.1.20
   L-Serine + indol -> H2O + L-Tryptophan  (cytosol)
   Genes: 1590_._361_._peg_._1557 and 1590_._361_._peg_._1558

10. chorismate pyruvate-lyase (amino-accepting; anthranilate-forming), EC 4.1.3.27
   NH3 + Chorismate -> H2O + Pyruvate + H+ + Anthranilate  (cytosol)
   Genes: 1590_._361_._peg_._1563

11. Prephenate:NAD+ oxidoreductase(decarboxylating), EC 1.3.1.12
   NAD + Prephenate -> NADH + CO2 + p-hydroxyphenylpyruvate  (cytosol)
   Genes: 1590_._361_._peg_._523

12. Prephenate:NADP+ oxidoreductase(decarboxylating), EC 1.3.1.13
   NADP + Prephenate -> NADPH + CO2 + p-hydroxyphenylpyruvate  (cytosol)
   Genes: 1590_._361_._peg_._523

13. Shikimate:NADP+ 3-oxidoreductase, EC 1.1.1.25, 1.1.1.282
   NADP + Shikimate <-> NADPH + H+ + 3-Dehydroshikimate  (cytosol)
   Genes: 1590_._361_._peg_._2513

14. Phosphoenolpyruvate:D-erythrose-4-phosphate C-(1-carboxyvinyl)transferase (phosphate hydrolysing, 2-carboxy-2-oxoethyl-forming), EC 2.5.1.54, 4.1.2.15
   H2O + Phosphoenolpyruvate + D-Erythrose4-phosphate -> Phosphate + DAHP  (cytosol)
   Genes: 1590_._361_._peg_._1196

15. 2-Dehydro-3-deoxy-D-arabino-heptonate 7-phosphate phosphate-lyase (cyclyzing), EC 4.2.3.4
   DAHP -> Phosphate + 5-Dehydroquinate  (cytosol)
   Genes: 1590_._361_._peg_._1195

16. 3-Dehydroquinate hydro-lyase, EC 4.2.1.10
   5-Dehydroquinate -> H2O + 3-Dehydroshikimate  (cytosol)
   Genes: 1590_._361_._peg_._2515